Purine metabolism in Staphylococcus pseudintermedius HKU10 03
Subsystem of EMBL GEMs Staphylococcus pseudintermedius HKU10 03, a genome-scale metabolic model of Staphylococcus pseudintermedius HKU10 03. It holds 3 reactions and 3 genes.
The model file names no subsystems; reactions are grouped by the subsystem or pathway that their identifiers have in BiGG, VMH, KEGG or MetaCyc, so a group may be only a fragment of its pathway.

1. Deoxyadenosine kinase (DADNK), EC 2.7.1.76
   ATP + Deoxyadenosine => ADP + DAMP + H+  (cytosol)
   Genes: WP_015728623.1

2. Deoxyguanosine kinase (DGNSK), EC 2.7.1.113, 2.7.1.145, 2.7.1.74
   ATP + Deoxyguanosine => ADP + DGMP + H+  (cytosol)
   Genes: WP_015728624.1

3. Nucleoside diphosphate kinase  ATPIDP (NDPK9), EC 2.7.4.6
   ATP + IDP => ADP + ITP  (cytosol)
   Genes: ndk